One subsystem of blankName (saracardoso/Metabolic_Models), a genome-scale metabolic model of Homo sapiens: 29 reactions and 61 genes.

1. MAR02439, EC 1.13.11.45
   linoleate + O2 -> 11-HpODE  (cytosol)
   Evidence: PMID 11686005

2. MAR02440, EC 1.13.11.12, 1.13.11.33
   linoleate + O2 -> 13(S)-HPODE  (cytosol)
   Genes: ALOX15 or ALOX15B

3. MAR02441, EC 1.11.1.9
   13(S)-HPODE + H+ + NADPH -> 13(S)-HODE + H2O + NADP+  (cytosol)
   Genes: GPX7 or PRDX6 or GPX8 or GPX4 or GPX2 or GPX6 or GPX3 or GPX5 or GPX1

4. MAR02442
   13(S)-HPODE + H2O <-> 4-hydroperoxy-2-nonenal + nonanoic acid  (cytosol)
   Evidence: PMID 11408659, 11686005

5. MAR02453
   4-hydroperoxy-2-nonenal <-> 4-oxo-2-nonenal + H2O  (cytosol)
   Evidence: PMID 11408659, 11686005

6. MAR02451
   1-hydroperoxy-8-carboxyoctyl-3,4-epoxynon-(2E)-enyl-ether <-> 4-oxo-2-nonenal + azelaic acid + 3 H+  (cytosol)
   Evidence: PMID 11686005, 11408659

7. MAR02452
   1-hydroperoxy-8-carboxyoctyl-3,4-epoxynon-(2E)-enyl-ether <-> 3,4-epoxynonanal + azelaic acid + H+  (cytosol)
   Evidence: PMID 11686005, 11408659

8. MAR02454
   3,4-epoxynonanal <-> 4-hydroxy-2-nonenal  (cytosol)
   Evidence: PMID 11686005, 11408659

9. MAR02443
   13(S)-HPODE + ferricytochrome C + H+ <-> 13-oxy-radical-octadecadienoate + ferrocytochrome C + H2O  (cytosol)

10. MAR02445
   12,13-epoxylinoleic acid-radical <-> 13-oxy-radical-octadecadienoate  (cytosol)
   Evidence: PMID 11742529

11. MAR02447
   12,13-epoxy-9-alkoxy-(10E)-octadecenoate + ferricytochrome C + H2O <-> 12,13-epoxy-9-hydroperoxy-(10E)-octadecenoate + ferrocytochrome C + H+  (cytosol)

12. MAR02446
   12,13-epoxy-9-hydroperoxy-(10E)-octadecenoate + monodehydroascorbate <-> 12,13-epoxylinoleic acid-radical + ascorbate + O2  (cytosol)
   Evidence: PMID 11742529

13. MAR02455, EC 1.14.14.1
   H+ + linoleate + NADPH + O2 -> 9(10)-EpOME + H2O + NADP+  (cytosol)
   Genes: CYP3A43 or CYP2D6 or CYP3A5 or CYP2C18 or CYP2E1 or CYP2J2 or CYP19A1 or CYP1B1 or CYP2C9 or CYP2C8 or CYP1A1 or CYP1A2 or CYP4B1 or CYP2U1 or CYP3A4 or CYP3A7 or CYP2C19 or CYP2S1 or CYP4F11 or CYP4Z1 or CYP4F12 or CYP4X1 or CYP4F8 or CYP2B6 or CYP2F1 or CYP2A13 or CYP2A7 or CYP2A6

14. MAR02459, EC 3.3.2.9, 3.3.2.10
   9(10)-EpOME + H2O <-> 9,10-hydroxyoctadec-12(Z)-enoate  (cytosol)
   Genes: EPHX2 or EPHX1
   Evidence: PMID 10933884

15. MAR02463, EC 2.4.1.17
   10-hydroxy-octadec-(12Z)-enoate-9-beta-D-glucuronide + H+ + UDP <-> 9,10-hydroxyoctadec-12(Z)-enoate + UDP-glucuronate  (cytosol)
   Genes: UGT2B10 or UGT2A3 or UGT2B28 or UGT3A1 or UGT2B4 or UGT1A6 or UGT3A2 or UGT2B7 or UGT2A1 or UGT2B15 or UGT2B17 or UGT2B11 or UGT1A5 or UGT1A9 or UGT1A1 or UGT1A8 or UGT1A10 or UGT1A3 or UGT1A7 or UGT1A4
   Evidence: PMID 10933884

16. MAR02467, EC 2.4.1.17
   12,13-hydroxyoctadec-9(z)-enoate + UDP-glucuronate <-> 12-hydroxy-13-O-D-glucuronoside-octadec-(9Z)-enoate + H+ + UDP  (cytosol)
   Genes: UGT2B10 or UGT2A3 or UGT2B28 or UGT3A1 or UGT2B4 or UGT1A6 or UGT3A2 or UGT2B7 or UGT2A1 or UGT2B15 or UGT2B17 or UGT2B11 or UGT1A5 or UGT1A9 or UGT1A1 or UGT1A8 or UGT1A10 or UGT1A3 or UGT1A7 or UGT1A4
   Evidence: PMID 10933884

17. MAR02469, EC 2.4.1.17
   12,13-hydroxyoctadec-9(z)-enoate + UDP-glucuronate <-> 12-O-D-glucuronoside-13-hydroxyoctadec-(9Z)-enoate + H+ + UDP  (cytosol)
   Genes: UGT2B10 or UGT2A3 or UGT2B28 or UGT3A1 or UGT2B4 or UGT1A6 or UGT3A2 or UGT2B7 or UGT2A1 or UGT2B15 or UGT2B17 or UGT2B11 or UGT1A5 or UGT1A9 or UGT1A1 or UGT1A8 or UGT1A10 or UGT1A3 or UGT1A7 or UGT1A4
   Evidence: PMID 10933884

18. MAR02456, EC 1.14.14.1
   H+ + linoleate + NADPH + O2 -> 9(10)-EpOME + H2O + NADP+  (endoplasmic reticulum)
   Genes: CYP3A43 or CYP2D6 or CYP3A5 or CYP2C18 or CYP2E1 or CYP2J2 or CYP19A1 or CYP1B1 or CYP2C9 or CYP2C8 or CYP1A1 or CYP1A2 or CYP4B1 or CYP2U1 or CYP3A4 or CYP3A7 or CYP2C19 or CYP2S1 or CYP4F11 or CYP4Z1 or CYP4F12 or CYP4X1 or CYP4F8 or CYP2B6 or CYP2F1 or CYP2A13 or CYP2A7 or CYP2A6

19. MAR02460, EC 3.3.2.9, 3.3.2.10
   9(10)-EpOME + H2O <-> 9,10-hydroxyoctadec-12(Z)-enoate  (endoplasmic reticulum)
   Genes: EPHX2 or EPHX1
   Evidence: PMID 10933884

20. MAR02464, EC 2.4.1.17
   9,10-hydroxyoctadec-12(Z)-enoate + UDP-glucuronate -> 10-hydroxy-octadec-(12Z)-enoate-9-beta-D-glucuronide + H+ + UDP  (endoplasmic reticulum)
   Genes: UGT2B10 or UGT2A3 or UGT2B28 or UGT3A1 or UGT2B4 or UGT1A6 or UGT3A2 or UGT2B7 or UGT2A1 or UGT2B15 or UGT2B17 or UGT2B11 or UGT1A5 or UGT1A9 or UGT1A1 or UGT1A8 or UGT1A10 or UGT1A3 or UGT1A7 or UGT1A4
   Evidence: PMID 10933884

21. MAR02457, EC 1.14.14.1
   H+ + linoleate + NADPH + O2 -> 12(13)-EpOME + H2O + NADP+  (cytosol)
   Genes: CYP3A43 or CYP2D6 or CYP3A5 or CYP2C18 or CYP2E1 or CYP2J2 or CYP19A1 or CYP1B1 or CYP2C9 or CYP2C8 or CYP1A1 or CYP1A2 or CYP4B1 or CYP2U1 or CYP3A4 or CYP3A7 or CYP2C19 or CYP2S1 or CYP4F11 or CYP4Z1 or CYP4F12 or CYP4X1 or CYP4F8 or CYP2B6 or CYP2F1 or CYP2A13 or CYP2A7 or CYP2A6

22. MAR02465, EC 3.3.2.9, 3.3.2.10
   12(13)-EpOME + H2O <-> 12,13-hydroxyoctadec-9(z)-enoate  (cytosol)
   Genes: EPHX2 or EPHX1
   Evidence: PMID 10933884

23. MAR02458, EC 1.14.14.1
   H+ + linoleate + NADPH + O2 -> 12(13)-EpOME + H2O + NADP+  (endoplasmic reticulum)
   Genes: CYP3A43 or CYP2D6 or CYP3A5 or CYP2C18 or CYP2E1 or CYP2J2 or CYP19A1 or CYP1B1 or CYP2C9 or CYP2C8 or CYP1A1 or CYP1A2 or CYP4B1 or CYP2U1 or CYP3A4 or CYP3A7 or CYP2C19 or CYP2S1 or CYP4F11 or CYP4Z1 or CYP4F12 or CYP4X1 or CYP4F8 or CYP2B6 or CYP2F1 or CYP2A13 or CYP2A7 or CYP2A6

24. MAR02466, EC 3.3.2.9, 3.3.2.10
   12(13)-EpOME + H2O <-> 12,13-hydroxyoctadec-9(z)-enoate  (endoplasmic reticulum)
   Genes: EPHX2 or EPHX1
   Evidence: PMID 10933884

25. MAR02468, EC 2.4.1.17
   12,13-hydroxyoctadec-9(z)-enoate + UDP-glucuronate -> 12-hydroxy-13-O-D-glucuronoside-octadec-(9Z)-enoate + H+ + UDP  (endoplasmic reticulum)
   Genes: UGT2B10 or UGT2A3 or UGT2B28 or UGT3A1 or UGT2B4 or UGT1A6 or UGT3A2 or UGT2B7 or UGT2A1 or UGT2B15 or UGT2B17 or UGT2B11 or UGT1A5 or UGT1A9 or UGT1A1 or UGT1A8 or UGT1A10 or UGT1A3 or UGT1A7 or UGT1A4
   Evidence: PMID 10933884

26. MAR02470, EC 2.4.1.17
   12,13-hydroxyoctadec-9(z)-enoate + UDP-glucuronate -> 12-O-D-glucuronoside-13-hydroxyoctadec-(9Z)-enoate + H+ + UDP  (endoplasmic reticulum)
   Genes: UGT2B10 or UGT2A3 or UGT2B28 or UGT3A1 or UGT2B4 or UGT1A6 or UGT3A2 or UGT2B7 or UGT2A1 or UGT2B15 or UGT2B17 or UGT2B11 or UGT1A5 or UGT1A9 or UGT1A1 or UGT1A8 or UGT1A10 or UGT1A3 or UGT1A7 or UGT1A4
   Evidence: PMID 10933884

27. MAR02449
   12,13-epoxy-9-alkoxy-(10E)-octadecenoate + H2O -> 9,10-12,13-diepoxy-octadecanoate + hydroxide  (cytosol)
   Evidence: PMID 11686005, 11408659

28. MAR02450
   9,10-12,13-diepoxy-octadecanoate + O2 -> 1-hydroperoxy-8-carboxyoctyl-3,4-epoxynon-(2E)-enyl-ether  (cytosol)
   Evidence: PMID 11686005, 11408659

29. RE3410C, EC 4.2.1.17
   9,10-12,13-diepoxy-octadecanoate -> 12,13-epoxy-9-alkoxy-(10E)-octadecenoate + H+  (cytosol)
   Evidence: PMID 11408659, 11686005 Closed in the default model.

Subsystem: Linoleate metabolism